Pathway: Nitrogen metabolism - Rhodococcus sp. 21391
KEGG pathway rhzq00910
Organism: Rhodococcus sp. 21391 (Prokaryotes > Bacteria > Actinomycetota > Rhodococcus)
Projected from a reference pathway through KEGG orthologs, so not all of it need apply to this organism.
Only part of this genome's gene assignments is listed here.
Class: Metabolism > Energy metabolism

Reactions
* Nitrite => Ammonia. Ammonia + 3 NAD+ + 2 H2O <=> Nitrite + 3 NADH + 3 H+ (R00787, EC 1.7.1.15). Catalysed by nitrite reductase (NADH) large subunit: nirB (GO592_17745); nitrite reductase (NADH) small subunit: nirD (GO592_17740).
* Ammonia => L-Glutamine. ATP + L-Glutamate + Ammonia <=> ADP + Orthophosphate + L-Glutamine (R00253, EC 6.3.1.2). Catalysed by glutamine synthetase: GO592_05750.
* L-Glutamate <=> Ammonia. L-Glutamate + NAD+ + H2O <=> 2-Oxoglutarate + Ammonia + NADH + H+ (R00243, EC 1.4.1.2). Catalysed by glutamate dehydrogenase: GO592_07340, GO592_26340.
* L-Glutamate <=> Ammonia. L-Glutamate + NADP+ + H2O <=> 2-Oxoglutarate + Ammonia + NADPH + H+ (R00248, EC 1.4.1.4). Catalysed by glutamate dehydrogenase (NADP+): gdhA (GO592_07285).
* Nitroalkane => Nitrite. Nitroalkane + H2O + Oxygen <=> Aldehyde + Nitrite + Hydrogen peroxide (R10388, EC 1.7.3.1). Catalysed by nitroalkane oxidase: GO592_10765.
* Nitroalkane => Nitrite. Nitroalkane + H2O + Oxygen <=> Ketone + Nitrite + Hydrogen peroxide (R10389, EC 1.7.3.1). Catalysed by nitroalkane oxidase: GO592_10765.
